Arginine and proline metabolism - Verrucosispora sp. TAA-831
KEGG pathway vet00330
Organism: Verrucosispora sp. TAA-831 (Prokaryotes > Bacteria > Actinomycetota > Micromonospora)
Derived from the reference map by orthology, which does not show that the pathway is active here.
Only part of this genome's gene assignments is listed here.
Class: Metabolism > Amino acid metabolism

## Proline metabolism (module M00972, complete in this genome)
Step 1: L-Ornithine <=> L-Glutamate 5-semialdehyde. L-Ornithine + 2-Oxoglutarate <=> L-Glutamate 5-semialdehyde + L-Glutamate (R00667, EC 2.6.1.13). Catalysed by ornithine--oxo-acid transaminase: rocD (ACQVFL_25165).
Step 2: L-Glutamate 5-semialdehyde <=> (S)-1-Pyrroline-5-carboxylate. L-Glutamate 5-semialdehyde <=> (S)-1-Pyrroline-5-carboxylate + H2O (R03314). Non-enzymatic.
Step 3: (S)-1-Pyrroline-5-carboxylate <=> L-Proline. L-Proline + NAD+ <=> (S)-1-Pyrroline-5-carboxylate + NADH + H+ (R01248, EC 1.5.1.2). Catalysed by pyrroline-5-carboxylate reductase: proC (ACQVFL_22440). Alternatively: L-Proline + NADP+ <=> (S)-1-Pyrroline-5-carboxylate + NADPH + H+ (R01251, EC 1.5.1.2). Catalysed by pyrroline-5-carboxylate reductase: proC.
Step 4: L-Proline => (S)-1-Pyrroline-5-carboxylate. Reaction R01253.

## Further reactions
  Agmatine => Putrescine. Agmatine + H2O <=> Putrescine + Urea (R01157, EC 3.5.3.11). Catalysed by agmatinase: speB (ACQVFL_04790).
  L-Glutamate => L-Glutamyl 5-phosphate. ATP + L-Glutamate <=> ADP + L-Glutamyl 5-phosphate (R00239, EC 2.7.2.11). Catalysed by glutamate 5-kinase: proB (ACQVFL_26755).
  L-Arginine => L-Ornithine. L-Arginine + 2 H2O <=> L-Ornithine + CO2 + 2 Ammonia (R13308, EC 3.5.3.27). Catalysed by arginine dihydrolase: ddaH (ACQVFL_25160), ddaH (ACQVFL_29990).
  4-Guanidinobutanamide => 4-Guanidinobutanoate. 4-Guanidinobutanamide + H2O <=> 4-Guanidinobutanoate + Ammonia (R03180, EC 3.5.1.4). Catalysed by amidase: ACQVFL_04575, ACQVFL_24125.
  L-1-Pyrroline-3-hydroxy-5-carboxylate => Hydroxyproline. Hydroxyproline + NAD+ <=> L-1-Pyrroline-3-hydroxy-5-carboxylate + NADH + H+ (R03291, EC 1.5.1.2). Catalysed by pyrroline-5-carboxylate reductase: proC.
  L-1-Pyrroline-3-hydroxy-5-carboxylate => Hydroxyproline. Hydroxyproline + NADP+ <=> L-1-Pyrroline-3-hydroxy-5-carboxylate + NADPH + H+ (R03293, EC 1.5.1.2). Catalysed by pyrroline-5-carboxylate reductase: proC.
  Peptide => L-Proline. Peptide + H2O <=> L-Proline + Peptide (R00135, EC 3.4.11.5). Catalysed by proline iminopeptidase: pip (ACQVFL_16145).

## Modules complete in this genome
  Proline biosynthesis, glutamate => proline (M00015)
  Proline metabolism (M00972)
